Biosynthesis of secondary metabolites - Cycloclasticus zancles (part 2 of 2)
KEGG pathway cza01110
Organism: Cycloclasticus zancles (Prokaryotes > Bacteria > other Gammaproteobacteria > Cycloclasticus)
Projected from a reference pathway through KEGG orthologs, so not all of it need apply to this organism.

[Further reactions]
D-Mannose 6-phosphate <=> D-Mannose 1-phosphate (R01818, EC 5.4.2.8). Catalysed by phosphomannomutase: CYCME_0971; phosphomannomutase / phosphoglucomutase: CYCME_0529.
D-Mannose 1-phosphate <=> GDP-mannose. GTP + D-Mannose 1-phosphate <=> Diphosphate + GDP-mannose (R00885, EC 2.7.7.13). Catalysed by mannose-1-phosphate guanylyltransferase: CYCME_1481.
Anthraniloyl-CoA <=> 2-Methylquinolin-4-ol. Anthraniloyl-CoA + 2 Malonyl-CoA <=> 2-Methylquinolin-4-ol + 3 CO2 + 3 CoA (R12049, EC 2.3.1.-). Catalysed by acyl carrier protein: CYCME_1099.
Indoleglycerol phosphate <=> Indole. Indoleglycerol phosphate <=> Indole + D-Glyceraldehyde 3-phosphate (R02340, EC 4.2.1.20). Catalysed by tryptophan synthase alpha chain: trpA; tryptophan synthase beta chain: trpB, trpB2.
L-Methionine <=> S-Adenosyl-L-methionine. Orthophosphate + Diphosphate + S-Adenosyl-L-methionine <=> ATP + L-Methionine + H2O (R00177, EC 2.5.1.6). Catalysed by S-adenosylmethionine synthetase: CYCME_0262.
L-Tryptophan <=> Tryptamine. L-Tryptophan <=> Tryptamine + CO2 (R00685, EC 4.1.1.105, 4.1.1.28). Catalysed by aromatic-L-amino-acid/L-tryptophan decarboxylase: CYCME_0844.
Chorismate <=> Prephenate (R01715, EC 5.4.99.5). Catalysed by chorismate mutase / prephenate dehydratase: pheA (CYCME_1911).
Prephenate <=> Phenylpyruvate. Prephenate <=> Phenylpyruvate + H2O + CO2 (R01373, EC 4.2.1.51). Catalysed by chorismate mutase / prephenate dehydratase: pheA.
Phenylpyruvate <=> L-Phenylalanine. L-Phenylalanine + 2-Oxoglutarate <=> Phenylpyruvate + L-Glutamate (R00694, EC 2.6.1.1, 2.6.1.9). Catalysed by aspartate aminotransferase: aspC2 (CYCME_1822); histidinol-phosphate aminotransferase: hisC, CYCME_1910.
L-Arogenate <=> L-Phenylalanine. L-Arogenate <=> L-Phenylalanine + H2O + CO2 (R00691, EC 4.2.1.51). Catalysed by chorismate mutase / prephenate dehydratase: pheA.
L-Glutamate + L-Cysteine => gamma-L-Glutamyl-L-cysteine. ATP + L-Glutamate + L-Cysteine <=> ADP + Orthophosphate + gamma-L-Glutamyl-L-cysteine (R00894, EC 6.3.2.2). Catalysed by glutamate---cysteine ligase: gshA (CYCME_0776).
trans,trans-Farnesyl diphosphate <=> di-trans,poly-cis-Undecaprenyl diphosphate. trans,trans-Farnesyl diphosphate + 8 Isopentenyl diphosphate <=> di-trans,poly-cis-Undecaprenyl diphosphate + 8 Diphosphate (R06447, EC 2.5.1.31). Catalysed by undecaprenyl diphosphate synthase: uppS (CYCME_1584).
trans,trans-Farnesyl diphosphate <=> all-trans-Octaprenyl diphosphate. trans,trans-Farnesyl diphosphate + 5 Isopentenyl diphosphate <=> all-trans-Octaprenyl diphosphate + 5 Diphosphate (R09248, EC 2.5.1.90). Catalysed by octaprenyl-diphosphate synthase: CYCME_2045.
S-Farnesyl protein <=> Protein C-terminal S-farnesyl-L-cysteine. S-Farnesyl protein + H2O <=> Protein C-terminal S-farnesyl-L-cysteine + Peptide (R09845, EC 3.4.24.84). Catalysed by STE24 endopeptidase: CYCME_0899.
Acyl-carrier protein + Malonyl-CoA <=> Malonyl-[acyl-carrier protein]. Malonyl-CoA + Acyl-carrier protein <=> CoA + Malonyl-[acyl-carrier protein] (R01626, EC 2.3.1.39). Catalysed by [acyl-carrier-protein] S-malonyltransferase: fabD (CYCME_1097).
Acetyl-CoA <=> Malonyl-CoA. ATP + Acetyl-CoA + HCO3- <=> ADP + Orthophosphate + Malonyl-CoA (R00742, EC 6.4.1.2). Catalysed by acetyl-CoA carboxylase, biotin carboxylase subunit: accC (CYCME_0600); acetyl-CoA carboxylase carboxyl transferase subunit alpha: accA (CYCME_1572); acetyl-CoA carboxylase carboxyl transferase subunit beta: accD (CYCME_1514); acetyl-CoA carboxylase biotin carboxyl carrier protein: CYCME_0601.
Acetate <=> Acetyl-CoA. ATP + Acetate + CoA <=> AMP + Diphosphate + Acetyl-CoA (R00235, EC 6.2.1.1). Catalysed by acetyl-CoA synthetase: acs (CYCME_0914), acs2 (CYCME_2047).
Propanoyl-CoA + Acetyl-CoA <=> 2-Methylacetoacetyl-CoA. Propanoyl-CoA + Acetyl-CoA <=> CoA + 2-Methylacetoacetyl-CoA (R00927, EC 2.3.1.16). Catalysed by acetyl-CoA acyltransferase: CYCME_1222, CYCME_1899.
Malonyl-CoA <=> Dodecanoyl-[acyl-carrier protein]. Malonyl-CoA + Acetyl-CoA <=> Dodecanoyl-[acyl-carrier protein] (R11671). Catalysed by 3-oxoacyl-[acyl-carrier protein] reductase: fabG (CYCME_1098); enoyl-[acyl-carrier protein] reductase I: fabI (CYCME_1286); [acyl-carrier-protein] S-malonyltransferase: fabD.
L-Aspartate <=> Oxaloacetate. L-Aspartate + 2-Oxoglutarate <=> Oxaloacetate + L-Glutamate (R00355, EC 2.6.1.1). Catalysed by aspartate aminotransferase: aspC2.
Oxaloacetate <=> Phosphoenolpyruvate. ATP + Oxaloacetate <=> ADP + Phosphoenolpyruvate + CO2 (R00341, EC 4.1.1.49). Catalysed by phosphoenolpyruvate carboxykinase (ATP): pckA (CYCME_1025).
Pyruvate <=> Phosphoenolpyruvate. ATP + Pyruvate + H2O <=> AMP + Phosphoenolpyruvate + Orthophosphate (R00199, EC 2.7.9.2). Catalysed by pyruvate, water dikinase: ppsA (CYCME_0948).
Pyruvate <=> Phosphoenolpyruvate. ATP + Pyruvate <=> ADP + Phosphoenolpyruvate (R00200, EC 2.7.1.40). Catalysed by pyruvate kinase: pykA (CYCME_1852).
Pyruvate <=> Acetyl-CoA. Pyruvate + CoA + NAD+ <=> Acetyl-CoA + CO2 + NADH + H+ (R00209, EC 1.2.1.104). Catalysed by pyruvate dehydrogenase E1 component: CYCME_0532; dihydrolipoyl dehydrogenase: CYCME_0534, lpdA; pyruvate dehydrogenase E2 component (dihydrolipoyllysine-residue acetyltransferase): CYCME_0533.
Sinapyl alcohol <=> Syringyl lignin (R03919, EC 1.11.1.21). Catalysed by catalase-peroxidase: CYCME_0128.
3,4-Dihydroxy-L-phenylalanine <=> Dopamine. 3,4-Dihydroxy-L-phenylalanine <=> Dopamine + CO2 (R02080, EC 4.1.1.28). Catalysed by aromatic-L-amino-acid/L-tryptophan decarboxylase: CYCME_0844.
(S)-4-Hydroxymandelate <=> 4-Hydroxyphenylglyoxylate. (S)-4-Hydroxymandelate + Oxygen <=> 4-Hydroxyphenylglyoxylate + Hydrogen peroxide (R06633, EC 1.1.3.46). Catalysed by 4-hydroxymandelate oxidase: CYCME_2304.
L-Tyrosine <=> 3-(4-Hydroxyphenyl)pyruvate. L-Tyrosine + 2-Oxoglutarate <=> 3-(4-Hydroxyphenyl)pyruvate + L-Glutamate (R00734, EC 2.6.1.1, 2.6.1.9). Catalysed by aspartate aminotransferase: aspC2; histidinol-phosphate aminotransferase: hisC, CYCME_1910.
L-Tyrosine <=> Tyramine. L-Tyrosine <=> Tyramine + CO2 (R00736, EC 4.1.1.28). Catalysed by aromatic-L-amino-acid/L-tryptophan decarboxylase: CYCME_0844.
Coniferyl alcohol <=> Guaiacyl lignin (R02596, EC 1.11.1.21). Catalysed by catalase-peroxidase: CYCME_0128.
4-Coumaryl alcohol <=> p-Hydroxyphenyl lignin (R04007, EC 1.11.1.21). Catalysed by catalase-peroxidase: CYCME_0128.
Dimethylallyl diphosphate <=> tRNA containing 6-isopentenyladenosine. Dimethylallyl diphosphate + tRNA adenine <=> Diphosphate + tRNA containing 6-isopentenyladenosine (R01122, EC 2.5.1.75). Catalysed by tRNA dimethylallyltransferase: miaA (CYCME_0906).
Dimethylallyl diphosphate <=> 1-Hydroxy-2-methyl-2-butenyl 4-diphosphate. Dimethylallyl diphosphate + 2 Oxidized ferredoxin + H2O <=> 1-Hydroxy-2-methyl-2-butenyl 4-diphosphate + 2 Reduced ferredoxin + 2 H+ (R08210, EC 1.17.7.4). Catalysed by 4-hydroxy-3-methylbut-2-en-1-yl diphosphate reductase: ispH.
Menaquinone <=> Menaquinol. Menaquinone + H+ + NADH <=> Menaquinol + NAD+ (R02964, EC 1.6.5.2). Catalysed by NAD(P)H dehydrogenase (quinone): wrbA (CYCME_0178).
Phylloquinol <=> Phylloquinone. Phylloquinone + NADH + H+ <=> Phylloquinol + NAD+ (R03816, EC 1.6.5.2). Catalysed by NAD(P)H dehydrogenase (quinone): wrbA.
Diacetyl <=> (S)-Acetoin. Diacetyl + NADH + H+ <=> (S)-Acetoin + NAD+ (R09078, EC 1.1.1.304). Catalysed by meso-butanediol dehydrogenase / (S,S)-butanediol dehydrogenase / diacetyl reductase: CYCME_0251.
2-Oxoglutarate <=> Succinyl-CoA. 2-Oxoglutarate + CoA + NAD+ <=> Succinyl-CoA + CO2 + NADH + H+ (R08549, EC 1.2.1.105). Catalysed by 2-oxoglutarate dehydrogenase E1 component: sucA (CYCME_1046); dihydrolipoyl dehydrogenase: CYCME_0534, lpdA; 2-oxoglutarate dehydrogenase E2 component (dihydrolipoamide succinyltransferase): sucB (CYCME_1045).
L-Glutamate <=> 2-Oxoglutarate. 2 L-Glutamate + NADP+ <=> L-Glutamine + 2-Oxoglutarate + NADPH + H+ (R00114, EC 1.4.1.13). Catalysed by glutamate synthase (NADPH) large chain: gltB (CYCME_0063); glutamate synthase (NADPH) small chain: gltD (CYCME_0064).
L-Glutamate <=> L-Glutamyl 5-phosphate. ATP + L-Glutamate <=> ADP + L-Glutamyl 5-phosphate (R00239, EC 2.7.2.11). Catalysed by glutamate 5-kinase: proB (CYCME_2041).
L-Glutamate <=> N-Acetyl-L-glutamate. Acetyl-CoA + L-Glutamate <=> CoA + N-Acetyl-L-glutamate (R00259, EC 2.3.1.1). Catalysed by glutamate N-acetyltransferase / amino-acid N-acetyltransferase: argJ (CYCME_2272); amino-acid N-acetyltransferase: argA (CYCME_2389).
N-Acetyl-L-glutamate <=> N-Acetyl-L-glutamate 5-phosphate. ATP + N-Acetyl-L-glutamate <=> ADP + N-Acetyl-L-glutamate 5-phosphate (R02649, EC 2.7.2.8). Catalysed by acetylglutamate kinase: CYCME_0530.
L-Glutamate + L-Aspartate 4-semialdehyde <=> 2-Oxoglutarate + L-2,4-Diaminobutanoate (R06977, EC 2.6.1.76). Catalysed by diaminobutyrate-2-oxoglutarate transaminase: CYCME_1710.
Uroporphyrinogen I <=> Coproporphyrinogen I. Uroporphyrinogen I <=> Coproporphyrinogen I + 4 CO2 (R04972, EC 4.1.1.37). Catalysed by uroporphyrinogen decarboxylase: CYCME_0065.
Heme <=> Heme O. Heme + H2O + trans,trans-Farnesyl diphosphate <=> Heme O + Diphosphate (R07411, EC 2.5.1.141). Catalysed by heme o synthase: CYCME_0641.
Heme O <=> Heme A. Heme O + H2O + 2 Acceptor <=> Heme A + 2 Reduced acceptor (R07412, EC 1.17.99.9). Catalysed by heme a synthase: CYCME_0640.
3-Phospho-D-glycerate <=> 3-Phospho-D-glyceroyl phosphate. ATP + 3-Phospho-D-glycerate <=> ADP + 3-Phospho-D-glyceroyl phosphate (R01512, EC 2.7.2.3). Catalysed by phosphoglycerate kinase: CYCME_0373.
3-Phospho-D-glycerate <=> 3-Phosphonooxypyruvate. 3-Phospho-D-glycerate + NAD+ <=> 3-Phosphonooxypyruvate + NADH + H+ (R01513, EC 1.1.1.95). Catalysed by D-3-phosphoglycerate dehydrogenase / 2-oxoglutarate reductase: serA (CYCME_1912).
L-Serine <=> O-Phospho-L-serine. O-Phospho-L-serine + H2O <=> L-Serine + Orthophosphate (R00582, EC 3.1.3.3). Catalysed by phosphoserine phosphatase: serB (CYCME_1656).
O-Phospho-L-serine <=> 3-Phosphonooxypyruvate. O-Phospho-L-serine + 2-Oxoglutarate <=> 3-Phosphonooxypyruvate + L-Glutamate (R04173, EC 2.6.1.52). Catalysed by phosphoserine aminotransferase: serC (CYCME_1913).
L-Homocysteine <=> L-Methionine. 5-Methyltetrahydrofolate + L-Homocysteine <=> Tetrahydrofolate + L-Methionine (R00946, EC 2.1.1.13). Catalysed by 5-methyltetrahydrofolate--homocysteine methyltransferase: metH (CYCME_0546).
2-(2'-Methylthio)ethylmalic acid <=> 3-(2'-Methylthio)ethylmalic acid (R08620, EC 4.2.1.170). Catalysed by 3-isopropylmalate/(R)-2-methylmalate dehydratase large subunit: leuC.
2-Oxo-5-methylthiopentanoic acid <=> Homomethionine. 2-Oxo-5-methylthiopentanoic acid + L-Amino acid <=> Homomethionine + 2-Oxo acid (R08622, EC 2.6.1.-). Catalysed by branched-chain amino acid aminotransferase: ilvE.
L-Homocysteine <=> L-Methionine. 5-Methyltetrahydropteroyltri-L-glutamate + L-Homocysteine <=> Tetrahydropteroyltri-L-glutamate + L-Methionine (R04405, EC 2.1.1.14). Catalysed by 5-methyltetrahydropteroyltriglutamate--homocysteine methyltransferase: metE (CYCME_1690).
2-Phospho-D-glycerate <=> Phosphoenolpyruvate. 2-Phospho-D-glycerate <=> Phosphoenolpyruvate + H2O (R00658, EC 4.2.1.11). Catalysed by enolase 1/2/3: eno (CYCME_1568).
2-Phospho-D-glycerate <=> 3-Phospho-D-glycerate (R01518, EC 5.4.2.12). Catalysed by 2,3-bisphosphoglycerate-independent phosphoglycerate mutase: pgm (CYCME_0036).
Ammonia <=> L-Glutamine. L-Glutamine + H2O <=> L-Glutamate + Ammonia (R00256, EC 6.3.5.5). Catalysed by carbamoyl-phosphate synthase large subunit: carB; carbamoyl-phosphate synthase small subunit: carA.
L-Proline <=> (S)-1-Pyrroline-5-carboxylate. L-Proline + NAD+ <=> (S)-1-Pyrroline-5-carboxylate + NADH + H+ (R01248, EC 1.5.1.2). Catalysed by pyrroline-5-carboxylate reductase: proC (CYCME_0076).
L-Proline <=> (S)-1-Pyrroline-5-carboxylate. L-Proline + NADP+ <=> (S)-1-Pyrroline-5-carboxylate + NADPH + H+ (R01251, EC 1.5.1.2). Catalysed by pyrroline-5-carboxylate reductase: proC.
CDP-diacylglycerol <=> Phosphatidylserine. CDP-diacylglycerol + L-Serine <=> CMP + Phosphatidylserine (R01800, EC 2.7.8.8). Catalysed by CDP-diacylglycerol---serine O-phosphatidyltransferase: pssA (CYCME_2481).
Phosphatidylserine <=> Phosphatidylethanolamine. Phosphatidylserine <=> Phosphatidylethanolamine + CO2 (R02055, EC 4.1.1.65). Catalysed by phosphatidylserine decarboxylase: CYCME_0235, psd (CYCME_0946).
Phosphatidate <=> CDP-diacylglycerol. CTP + Phosphatidate <=> Diphosphate + CDP-diacylglycerol (R01799, EC 2.7.7.41). Catalysed by phosphatidate cytidylyltransferase: cdsA (CYCME_1583).
Phosphatidate <=> 1-Acyl-sn-glycerol 3-phosphate. Phosphatidate + CoA <=> 1-Acyl-sn-glycerol 3-phosphate + Acyl-CoA (R02241, EC 2.3.1.51). Catalysed by 1-acyl-sn-glycerol-3-phosphate acyltransferase: plsC (CYCME_0019).
1,2-Diacyl-sn-glycerol <=> Phosphatidate. ATP + 1,2-Diacyl-sn-glycerol <=> ADP + Phosphatidate (R02240, EC 2.7.1.107). Catalysed by diacylglycerol kinase (ATP): CYCME_0350.
Phosphatidylcholine <=> (9Z,12Z,15Z)-Octadecatrienoic acid. Phosphatidylcholine + H2O <=> 1-Acyl-sn-glycero-3-phosphocholine + (9Z,12Z,15Z)-Octadecatrienoic acid (R07859, EC 3.1.1.4). Catalysed by phospholipase A1/A2: CYCME_0257.
Phosphatidylcholine <=> (9Z,12Z,15Z)-Octadecatrienoic acid. Phosphatidylcholine + H2O <=> 2-Acyl-sn-glycero-3-phosphocholine + (9Z,12Z,15Z)-Octadecatrienoic acid (R07860, EC 3.1.1.32). Catalysed by phospholipase A1/A2: CYCME_0257.
ADP <=> ATP. ATP + NDP <=> ADP + Nucleoside triphosphate (R00331, EC 2.7.4.6). Catalysed by nucleoside-diphosphate kinase: ndk (CYCME_1996).
L-Glutamate 5-semialdehyde <=> L-Glutamyl 5-phosphate. L-Glutamate 5-semialdehyde + Orthophosphate + NADP+ <=> L-Glutamyl 5-phosphate + NADPH + H+ (R03313, EC 1.2.1.41). Catalysed by glutamate-5-semialdehyde dehydrogenase: proA (CYCME_0800).
N-Acetyl-L-glutamate 5-semialdehyde <=> N-Acetyl-L-glutamate 5-phosphate. N-Acetyl-L-glutamate 5-semialdehyde + Orthophosphate + NADP+ <=> N-Acetyl-L-glutamate 5-phosphate + NADPH + H+ (R03443, EC 1.2.1.38). Catalysed by N-acetyl-gamma-glutamyl-phosphate reductase: argC (CYCME_2419).
sn-Glycerol 3-phosphate <=> Glycerone phosphate. sn-Glycerol 3-phosphate + NAD+ <=> Glycerone phosphate + NADH + H+ (R00842, EC 1.1.1.94). Catalysed by glycerol-3-phosphate dehydrogenase (NAD(P)+): gpsA (CYCME_0032).
sn-Glycerol 3-phosphate <=> Glycerone phosphate. sn-Glycerol 3-phosphate + NADP+ <=> Glycerone phosphate + NADPH + H+ (R00844, EC 1.1.1.94). Catalysed by glycerol-3-phosphate dehydrogenase (NAD(P)+): gpsA.
sn-Glycerol 3-phosphate <=> Glycerone phosphate. sn-Glycerol 3-phosphate + FAD <=> Glycerone phosphate + FADH2 (R00848, EC 1.1.5.3). Catalysed by glycerol-3-phosphate dehydrogenase subunit C: CYCME_1031.
sn-Glycerol 3-phosphate <=> 1-Acyl-sn-glycerol 3-phosphate. sn-Glycerol 3-phosphate + Acyl-CoA <=> 1-Acyl-sn-glycerol 3-phosphate + CoA (R00851, EC 2.3.1.15). Catalysed by glycerol-3-phosphate O-acyltransferase: CYCME_2057.
D-Ribulose 5-phosphate <=> D-Xylulose 5-phosphate (R01529, EC 5.1.3.1). Catalysed by ribulose-phosphate 3-epimerase: CYCME_0421.
2-Polyprenyl-6-methoxyphenol <=> 2-Polyprenyl-6-methoxy-1,4-benzoquinone. 2-Polyprenyl-6-methoxyphenol + Oxygen <=> 2-Polyprenyl-6-methoxy-1,4-benzoquinone + H2O (R08773, EC 1.14.13.-). Catalysed by 2-octaprenyl-6-methoxyphenol hydroxylase: CYCME_0477.
2-Polyprenyl-6-methoxy-1,4-benzoquinone <=> 2-Polyprenyl-3-methyl-6-methoxy-1,4-benzoquinone. 2-Polyprenyl-6-methoxy-1,4-benzoquinone + S-Adenosyl-L-methionine <=> 2-Polyprenyl-3-methyl-6-methoxy-1,4-benzoquinone + S-Adenosyl-L-homocysteine (R08774). Catalysed by demethylmenaquinone methyltransferase / 2-methoxy-6-polyprenyl-1,4-benzoquinol methylase: CYCME_0362.
2-Polyprenyl-3-methyl-6-methoxy-1,4-benzoquinone <=> 2-Polyprenyl-3-methyl-5-hydroxy-6-methoxy-1,4-benzoquinone. 2-Polyprenyl-3-methyl-6-methoxy-1,4-benzoquinone + Reduced acceptor + Oxygen <=> 2-Polyprenyl-3-methyl-5-hydroxy-6-methoxy-1,4-benzoquinone + Acceptor + H2O (R08775, EC 1.14.13.-). Catalysed by 3-demethoxyubiquinol 3-hydroxylase: CYCME_0431.
D-Fructose 6-phosphate <=> D-Fructose 1,6-bisphosphate. ATP + D-Fructose 6-phosphate <=> ADP + D-Fructose 1,6-bisphosphate (R00756, EC 2.7.1.11). Catalysed by ATP-dependent phosphofructokinase / diphosphate-dependent phosphofructokinase: CYCME_0393.
D-Fructose 1,6-bisphosphate <=> Glycerone phosphate + D-Glyceraldehyde 3-phosphate (R01068, EC 4.1.2.13). Catalysed by fructose-bisphosphate aldolase, class II: fbaA (CYCME_1977).
D-Glyceraldehyde 3-phosphate <=> Glycerone phosphate (R01015, EC 5.3.1.1). Catalysed by triosephosphate isomerase (TIM): tpiA (CYCME_1016).
D-Glyceraldehyde 3-phosphate <=> 3-Phospho-D-glyceroyl phosphate. D-Glyceraldehyde 3-phosphate + Orthophosphate + NAD+ <=> 3-Phospho-D-glyceroyl phosphate + NADH + H+ (R01061, EC 1.2.1.12). Catalysed by glyceraldehyde 3-phosphate dehydrogenase (phosphorylating): CYCME_0372, CYCME_2046.
D-Glyceraldehyde 3-phosphate + D-Fructose 6-phosphate <=> D-Erythrose 4-phosphate + D-Xylulose 5-phosphate. D-Fructose 6-phosphate + D-Glyceraldehyde 3-phosphate <=> D-Erythrose 4-phosphate + D-Xylulose 5-phosphate (R01067, EC 2.2.1.1). Catalysed by transketolase: CYCME_0371.
D-Glyceraldehyde 3-phosphate + Sedoheptulose 7-phosphate <=> D-Xylulose 5-phosphate + D-Ribose 5-phosphate. Sedoheptulose 7-phosphate + D-Glyceraldehyde 3-phosphate <=> D-Ribose 5-phosphate + D-Xylulose 5-phosphate (R01641, EC 2.2.1.1). Catalysed by transketolase: CYCME_0371.
D-Ribose 5-phosphate <=> 5-Phospho-alpha-D-ribose 1-diphosphate. ATP + D-Ribose 5-phosphate <=> AMP + 5-Phospho-alpha-D-ribose 1-diphosphate (R01049, EC 2.7.6.1). Catalysed by ribose-phosphate pyrophosphokinase: CYCME_0724.
D-Ribose 5-phosphate <=> D-Ribulose 5-phosphate (R01056, EC 5.3.1.6). Catalysed by ribose 5-phosphate isomerase A: CYCME_0471.
D-Fructose 6-phosphate <=> D-Fructose 1,6-bisphosphate. Diphosphate + D-Fructose 6-phosphate <=> Orthophosphate + D-Fructose 1,6-bisphosphate (R00764, EC 2.7.1.90). Catalysed by ATP-dependent phosphofructokinase / diphosphate-dependent phosphofructokinase: CYCME_0393.
2-Oxoadipate <=> Glutaryl-CoA. 2-Oxoadipate + CoA + NAD+ <=> Glutaryl-CoA + CO2 + NADH + H+ (R01933, EC 1.2.1.-). Catalysed by dihydrolipoyl dehydrogenase: CYCME_0534, lpdA; 2-oxoglutarate dehydrogenase E2 component (dihydrolipoamide succinyltransferase): sucB.
N6-(L-1,3-Dicarboxypropyl)-L-lysine <=> L-Lysine. N6-(L-1,3-Dicarboxypropyl)-L-lysine + NAD+ + H2O <=> L-Lysine + 2-Oxoglutarate + NADH + H+ (R00715, EC 1.5.1.7). Catalysed by saccharopine dehydrogenase (NAD+, L-lysine forming): CYCME_0978.
Indole <=> L-Tryptophan. L-Serine + Indole <=> L-Tryptophan + H2O (R00674, EC 4.2.1.20). Catalysed by tryptophan synthase alpha chain: trpA; tryptophan synthase beta chain: trpB, trpB2.
L-Arginine <=> Agmatine. L-Arginine <=> Agmatine + CO2 (R00566, EC 4.1.1.19). Catalysed by arginine decarboxylase: speA (CYCME_0977).
Agmatine <=> Putrescine. Agmatine + H2O <=> Putrescine + Urea (R01157, EC 3.5.3.11). Catalysed by agmatinase: speB (CYCME_0980).
N1-(3-Aminopropyl)agmatine <=> Spermidine. N1-(3-Aminopropyl)agmatine + H2O <=> Spermidine + Urea (R10347, EC 3.5.3.24). Catalysed by N1-aminopropylagmatine ureohydrolase: speB.
Prephenate <=> 3-(4-Hydroxyphenyl)pyruvate. Prephenate + NAD+ <=> 3-(4-Hydroxyphenyl)pyruvate + CO2 + NADH + H+ (R01728, EC 1.3.1.12). Catalysed by prephenate dehydrogenase: tyrA (CYCME_1909).
Isocitrate <=> Oxalosuccinate. Isocitrate + NADP+ <=> Oxalosuccinate + NADPH + H+ (R01899, EC 1.1.1.42). Catalysed by isocitrate dehydrogenase: icd (CYCME_0890).
Oxalosuccinate <=> 2-Oxoglutarate. Oxalosuccinate <=> 2-Oxoglutarate + CO2 (R00268, EC 1.1.1.42). Catalysed by isocitrate dehydrogenase: icd.
(S)-Malate <=> Fumarate. (S)-Malate <=> Fumarate + H2O (R01082, EC 4.2.1.2). Catalysed by fumarate hydratase, class I: fumA (CYCME_1036).
D-Glucose 1-phosphate <=> alpha-D-Glucose 6-phosphate (R00959, EC 5.4.2.2). Catalysed by phosphomannomutase / phosphoglucomutase: CYCME_0529.
alpha-D-Glucose 6-phosphate <=> beta-D-Glucose 6-phosphate (R02739, EC 5.3.1.9). Catalysed by glucose-6-phosphate isomerase: CYCME_0464.
alpha-D-Glucose 6-phosphate <=> beta-D-Fructose 6-phosphate (R02740, EC 5.3.1.9). Catalysed by glucose-6-phosphate isomerase: CYCME_0464.
alpha-D-Glucose 6-phosphate <=> D-Fructose 6-phosphate (R13199, EC 5.3.1.9). Catalysed by glucose-6-phosphate isomerase: CYCME_0464.
D-Glucose 1-phosphate <=> D-Glucose 6-phosphate (R08639, EC 5.4.2.2). Catalysed by phosphomannomutase / phosphoglucomutase: CYCME_0529.
D-Glucose 6-phosphate <=> D-Fructose 6-phosphate (R00771, EC 5.3.1.9). Catalysed by glucose-6-phosphate isomerase: CYCME_0464.
1D-myo-Inositol 3-phosphate <=> myo-Inositol. 1D-myo-Inositol 3-phosphate + H2O <=> myo-Inositol + Orthophosphate (R01187, EC 3.1.3.25). Catalysed by myo-inositol-1(or 4)-monophosphatase: suhB (CYCME_1164).
L-Homoserine <=> O-Succinyl-L-homoserine. Succinyl-CoA + L-Homoserine <=> CoA + O-Succinyl-L-homoserine (R01777, EC 2.3.1.46). Catalysed by homoserine O-acetyltransferase/O-succinyltransferase: metX (CYCME_0043).
Succinate <=> Succinyl-CoA. ATP + Succinate + CoA <=> ADP + Orthophosphate + Succinyl-CoA (R00405, EC 6.2.1.5). Catalysed by succinyl-CoA synthetase alpha subunit: sucD (CYCME_2370); succinyl-CoA synthetase beta subunit: sucC (CYCME_2371).
Succinate <=> Fumarate. Quinone + Succinate <=> Hydroquinone + Fumarate (R02164, EC 1.3.5.1). Catalysed by succinate dehydrogenase flavoprotein subunit: sdhA (CYCME_1535); succinate dehydrogenase iron-sulfur subunit: sdhB (CYCME_1534); succinate dehydrogenase cytochrome b subunit: CYCME_1537; succinate dehydrogenase membrane anchor subunit: CYCME_1536.
beta-Citronellol <=> (R)-(+)-Citronellal. beta-Citronellol + NAD+ <=> (R)-(+)-Citronellal + NADH + H+ (R10125, EC 1.1.1.-). Catalysed by citronellol/citronellal dehydrogenase: CYCME_1225.
Fe-coproporphyrin III <=> Coproporphyrin III. Fe-coproporphyrin III + 2 H+ <=> Coproporphyrin III + Fe2+ (R11329, EC 4.99.1.9). Catalysed by protoporphyrin/coproporphyrin ferrochelatase: hemH.
Aminofructose 6-phosphate <=> Iminoerythrose 4-phosphate. Aminofructose 6-phosphate + D-Ribose 5-phosphate <=> Iminoerythrose 4-phosphate + Sedoheptulose 7-phosphate (R06590, EC 2.2.1.1). Catalysed by transketolase: CYCME_0371.
AMP <=> ADP. ATP + AMP <=> 2 ADP (R00127, EC 2.7.4.3). Catalysed by adenylate kinase: adk (CYCME_1073).
IMP <=> 1-(5'-Phosphoribosyl)-5-formamido-4-imidazolecarboxamide. IMP + H2O <=> 1-(5'-Phosphoribosyl)-5-formamido-4-imidazolecarboxamide (R01127, EC 3.5.4.10). Catalysed by phosphoribosylaminoimidazolecarboxamide formyltransferase / IMP cyclohydrolase: purH (CYCME_0595).
IMP <=> Xanthosine 5'-phosphate. IMP + NAD+ + H2O <=> Xanthosine 5'-phosphate + NADH + H+ (R01130, EC 1.1.1.205). Catalysed by IMP dehydrogenase: guaB (CYCME_1986).
Xanthosine 5'-phosphate <=> Xanthine. Xanthosine 5'-phosphate + Diphosphate <=> Xanthine + 5-Phospho-alpha-D-ribose 1-diphosphate (R02142, EC 2.4.2.8). Catalysed by hypoxanthine phosphoribosyltransferase: hpt (CYCME_1747).
Xanthosine 5'-phosphate <=> Xanthosine. Xanthosine 5'-phosphate + H2O <=> Xanthosine + Orthophosphate (R02719, EC 3.1.3.5). Catalysed by 5'-nucleotidase: surE (CYCME_0939); 5'/3'-nucleotidase: surE2 (CYCME_1562).
Xanthosine <=> Xanthine. Xanthosine + Orthophosphate <=> Xanthine + alpha-D-Ribose 1-phosphate (R02297, EC 2.4.2.1). Catalysed by purine/pyrimidine-nucleoside phosphorylase: CYCME_1853.
Sulfate <=> Adenylyl sulfate. ATP + Sulfate <=> Diphosphate + Adenylyl sulfate (R00529, EC 2.7.7.4). Catalysed by sulfate adenylyltransferase subunit 1: CYCME_0434; sulfate adenylyltransferase subunit 2: CYCME_0433.
N-Acetylornithine <=> L-Ornithine. N-Acetylornithine + H2O <=> Acetate + L-Ornithine (R00669, EC 3.5.1.16). Catalysed by acetylornithine deacetylase: argE (CYCME_2388).
Ethanol <=> Acetaldehyde. Ethanol + NAD+ <=> Acetaldehyde + NADH + H+ (R00754, EC 1.1.1.1). Catalysed by S-(hydroxymethyl)glutathione dehydrogenase / alcohol dehydrogenase: adhC (CYCME_2188).
5-Phosphoribosylamine <=> 5-Phospho-alpha-D-ribose 1-diphosphate. 5-Phosphoribosylamine + Diphosphate + L-Glutamate <=> L-Glutamine + 5-Phospho-alpha-D-ribose 1-diphosphate + H2O (R01072, EC 2.4.2.14). Catalysed by amidophosphoribosyltransferase: purF (CYCME_1510).
L-Leucine <=> 4-Methyl-2-oxopentanoate. L-Leucine + 2-Oxoglutarate <=> 4-Methyl-2-oxopentanoate + L-Glutamate (R01090, EC 2.6.1.42). Catalysed by branched-chain amino acid aminotransferase: ilvE.
Butanoyl-CoA <=> Crotonoyl-CoA. Butanoyl-CoA + NAD+ <=> Crotonoyl-CoA + NADH + H+ (R01171, EC 1.3.1.44). Catalysed by enoyl-[acyl-carrier protein] reductase / trans-2-enoyl-CoA reductase (NAD+): CYCME_2068.
Butanoyl-CoA <=> Crotonoyl-CoA. Butanoyl-CoA + FAD <=> FADH2 + Crotonoyl-CoA (R01175, EC 1.3.8.7). Catalysed by acyl-CoA dehydrogenase: CYCME_1180, CYCME_1182, CYCME_1199, CYCME_1241.
N-Acetylornithine <=> N-Acetyl-L-glutamate 5-semialdehyde. N-Acetylornithine + 2-Oxoglutarate <=> N-Acetyl-L-glutamate 5-semialdehyde + L-Glutamate (R02283, EC 2.6.1.11). Catalysed by acetylornithine/N-succinyldiaminopimelate aminotransferase: argD (CYCME_2384).
(R,R)-Butane-2,3-diol <=> (R)-Acetoin. (R,R)-Butane-2,3-diol + NAD+ <=> (R)-Acetoin + NADH + H+ (R02946, EC 1.1.1.4). Catalysed by meso-butanediol dehydrogenase / (S,S)-butanediol dehydrogenase / diacetyl reductase: CYCME_0251.
(S)-2-Methylbutanoyl-CoA <=> 2-Methylbut-2-enoyl-CoA. (S)-2-Methylbutanoyl-CoA + Acceptor <=> 2-Methylbut-2-enoyl-CoA + Reduced acceptor (R03172, EC 1.3.8.7). Catalysed by acyl-CoA dehydrogenase: CYCME_1180, CYCME_1182, CYCME_1199, CYCME_1241.
(S,S)-Butane-2,3-diol <=> (S)-Acetoin. (S,S)-Butane-2,3-diol + NAD+ <=> (S)-Acetoin + NADH + H+ (R03707, EC 1.1.1.76). Catalysed by meso-butanediol dehydrogenase / (S,S)-butanediol dehydrogenase / diacetyl reductase: CYCME_0251.
5-Phosphoribosylamine <=> 5'-Phosphoribosylglycinamide. ATP + 5-Phosphoribosylamine + Glycine <=> ADP + Orthophosphate + 5'-Phosphoribosylglycinamide (R04144, EC 6.3.4.13). Catalysed by phosphoribosylamine---glycine ligase: purD (CYCME_0594).
5'-Phosphoribosylglycinamide <=> 5'-Phosphoribosyl-N-formylglycinamide. 10-Formyltetrahydrofolate + 5'-Phosphoribosylglycinamide <=> Tetrahydrofolate + 5'-Phosphoribosyl-N-formylglycinamide (R04325, EC 2.1.2.2). Catalysed by phosphoribosylglycinamide formyltransferase 1: purN (CYCME_0168).
5'-Phosphoribosyl-N-formylglycinamide <=> 2-(Formamido)-N1-(5'-phosphoribosyl)acetamidine. ATP + 5'-Phosphoribosyl-N-formylglycinamide + L-Glutamine + H2O <=> ADP + Orthophosphate + 2-(Formamido)-N1-(5'-phosphoribosyl)acetamidine + L-Glutamate (R04463, EC 6.3.5.3). Catalysed by phosphoribosylformylglycinamidine synthase: purL (CYCME_2205).
2-(Formamido)-N1-(5'-phosphoribosyl)acetamidine <=> Aminoimidazole ribotide. ATP + 2-(Formamido)-N1-(5'-phosphoribosyl)acetamidine <=> ADP + Orthophosphate + Aminoimidazole ribotide (R04208, EC 6.3.3.1). Catalysed by phosphoribosylformylglycinamidine cyclo-ligase: purM (CYCME_0169).
5-Carboxyamino-1-(5-phospho-D-ribosyl)imidazole <=> 1-(5-Phospho-D-ribosyl)-5-amino-4-imidazolecarboxylate (R07405, EC 5.4.99.18). Catalysed by 5-(carboxyamino)imidazole ribonucleotide mutase: CYCME_0325.
1-(5-Phospho-D-ribosyl)-5-amino-4-imidazolecarboxylate <=> 1-(5'-Phosphoribosyl)-5-amino-4-(N-succinocarboxamide)-imidazole. ATP + 1-(5-Phospho-D-ribosyl)-5-amino-4-imidazolecarboxylate + L-Aspartate <=> ADP + Orthophosphate + 1-(5'-Phosphoribosyl)-5-amino-4-(N-succinocarboxamide)-imidazole (R04591, EC 6.3.2.6). Catalysed by phosphoribosylaminoimidazole-succinocarboxamide synthase: purC (CYCME_0411).
1-(5'-Phosphoribosyl)-5-amino-4-(N-succinocarboxamide)-imidazole <=> 1-(5'-Phosphoribosyl)-5-amino-4-imidazolecarboxamide. 1-(5'-Phosphoribosyl)-5-amino-4-(N-succinocarboxamide)-imidazole <=> Fumarate + 1-(5'-Phosphoribosyl)-5-amino-4-imidazolecarboxamide (R04559, EC 4.3.2.2). Catalysed by adenylosuccinate lyase: purB (CYCME_1256).
1-(5'-Phosphoribosyl)-5-amino-4-imidazolecarboxamide <=> 1-(5'-Phosphoribosyl)-5-formamido-4-imidazolecarboxamide. 10-Formyltetrahydrofolate + 1-(5'-Phosphoribosyl)-5-amino-4-imidazolecarboxamide <=> Tetrahydrofolate + 1-(5'-Phosphoribosyl)-5-formamido-4-imidazolecarboxamide (R04560, EC 2.1.2.3). Catalysed by phosphoribosylaminoimidazolecarboxamide formyltransferase / IMP cyclohydrolase: purH.
2-Octaprenyl-6-methoxy-1,4-benzoquinone <=> 2-Octaprenyl-3-methyl-6-methoxy-1,4-benzoquinone. 2-Octaprenyl-6-methoxy-1,4-benzoquinone + S-Adenosyl-L-methionine <=> 2-Octaprenyl-3-methyl-6-methoxy-1,4-benzoquinone + S-Adenosyl-L-homocysteine (R04990). Catalysed by demethylmenaquinone methyltransferase / 2-methoxy-6-polyprenyl-1,4-benzoquinol methylase: CYCME_0362.
Ethanol <=> Acetaldehyde. Ethanol + 2 Ferricytochrome c <=> 2 Ferrocytochrome c + Acetaldehyde + 2 H+ (R05198, EC 1.1.2.8). Catalysed by alcohol dehydrogenase (cytochrome c): exaA (CYCME_2554).
2-Octaprenyl-3-methyl-5-hydroxy-6-methoxy-1,4-benzoquinone <=> Ubiquinone-8. 2-Octaprenyl-3-methyl-5-hydroxy-6-methoxy-1,4-benzoquinone + S-Adenosyl-L-methionine <=> Ubiquinone-8 + S-Adenosyl-L-homocysteine (R05614, EC 2.1.1.64). Catalysed by 2-polyprenyl-6-hydroxyphenyl methylase / 3-demethylubiquinone-9 3-methyltransferase: ubiG.
meso-2,3-Butanediol <=> (R)-Acetoin. meso-2,3-Butanediol + NAD+ <=> (R)-Acetoin + NADH + H+ (R10505, EC 1.1.1.-). Catalysed by meso-butanediol dehydrogenase / (S,S)-butanediol dehydrogenase / diacetyl reductase: CYCME_0251.
UDP-glucose <=> D-Glucose 1-phosphate. UTP + D-Glucose 1-phosphate <=> Diphosphate + UDP-glucose (R00289, EC 2.7.7.9). Catalysed by UTP--glucose-1-phosphate uridylyltransferase: CYCME_0463.
Enzyme N6-(dihydrolipoyl)lysine + NAD+ <=> Enzyme N6-(lipoyl)lysine + NADH + H+ (R07618, EC 1.8.1.4). Catalysed by dihydrolipoyl dehydrogenase: CYCME_0534, lpdA.

[Modules complete in this genome]
Valine/isoleucine biosynthesis, pyruvate => valine / 2-oxobutanoate => isoleucine (M00019)
Cysteine biosynthesis, serine => cysteine (M00021)
Shikimate pathway, phosphoenolpyruvate + erythrose-4P => chorismate (M00022)
Tryptophan biosynthesis, chorismate => tryptophan (M00023)
Histidine biosynthesis, PRPP => histidine (M00026)
Glyoxylate cycle (M00012)
Pantothenate biosynthesis, valine/L-aspartate => pantothenate (M00119)
Threonine biosynthesis, aspartate => homoserine => threonine (M00018)
Heme biosynthesis, plants and bacteria, glutamate => heme (M00121)
Leucine biosynthesis, 2-oxoisovalerate => 2-oxoisocaproate (M00432)
Siroheme biosynthesis, glutamyl-tRNA => siroheme (M00846)
dTDP-L-Rha biosynthesis, Glc-1P => dTDP-L-Rha (M00793)

[Related pathways]
Glycolysis / Gluconeogenesis; Citrate cycle (TCA cycle); Pentose phosphate pathway; Ubiquinone and other terpenoid-quinone biosynthesis; Arginine biosynthesis; Purine metabolism; Alanine, aspartate and glutamate metabolism; Glycine, serine and threonine metabolism; Monobactam biosynthesis; Cysteine and methionine metabolism; Valine, leucine and isoleucine degradation; Valine, leucine and isoleucine biosynthesis; Lysine biosynthesis; Carbapenem biosynthesis; Histidine metabolism; Tryptophan metabolism; Phenylalanine, tyrosine and tryptophan biosynthesis; Novobiocin biosynthesis; Cyanoamino acid metabolism; Starch and sucrose metabolism; Streptomycin biosynthesis; Polyketide sugar unit biosynthesis; Acarbose and validamycin biosynthesis; Glycerophospholipid metabolism; alpha-Linolenic acid metabolism; Glyoxylate and dicarboxylate metabolism; Butanoate metabolism; Riboflavin metabolism; Pantothenate and CoA biosynthesis; Porphyrin metabolism; Terpenoid backbone biosynthesis; Biosynthesis of various plant secondary metabolites; Biosynthesis of vancomycin group antibiotics
